One subsystem of iVcul (maureencarey/paradigm), a genome-scale metabolic model of an organism or community that the file does not name: 4 reactions and 7 genes.
The model file names no subsystems; reactions are grouped by the subsystem or pathway that their identifiers have in BiGG, VMH, KEGG or MetaCyc, so a group may be only a fragment of its pathway.

1. Phosphatidylinositol 3-kinase, EC 2.7.1.137, 2.7.1.154
   ATP + 1-phosphatidyl-1D-myo-inositol(1-) → ADP + H+ + 1-phosphatidyl-1D-myo-inositol 3-phosphate(3-)  (cytoplasm)
   Genes: VCUG_00109

2. Phosphatidylinositol 3-phosphate 5-kinase, EC 2.7.1.150
   ATP + 1-phosphatidyl-1D-myo-inositol 3-phosphate(3-) → ADP + H+ + 1-phosphatidyl-1D-myo-inositol 3,5-bisphosphate(5-)  (cytoplasm)
   Genes: VCUG_00379 or VCUG_00577 or VCUG_01012 or VCUG_01170

3. Phosphatidylinositol-4,5-bisphosphate 5-phosphatase, EC 3.1.3.36
   H2O + Phosphatidylinositol 4,5-bisphosphate → 1-phosphatidyl-1D-myo-inositol 4-phosphate(3-) + Phosphate  (cytoplasm)
   Genes: VCUG_00391

4. Phosphatidylinositol 4,5-bisphosphate 3-kinase, EC 2.7.1.153
   ATP + Phosphatidylinositol 4,5-bisphosphate → ADP + H+ + 1-phosphatidyl-1D-myo-inositol 3,4,5-trisphosphate(7-)  (cytoplasm)
   Genes: VCUG_00867

Genes: VCUG_00109, VCUG_00379, VCUG_00577, VCUG_01012, VCUG_01170, VCUG_00391, VCUG_00867

Subsystem: Inositol phosphate metabolism